# Biosynthesis of cofactors - Kovacikia minuta (part 1 of 2)
KEGG pathway kov01240
Organism: Kovacikia minuta (Prokaryotes > Bacteria > Cyanobacteriota > Kovacikia)
Projected from a reference pathway through KEGG orthologs, so not all of it need apply to this organism.
Class: Pathway map

[Pyrimidine ribonucleotide biosynthesis, UMP => UDP/UTP,CDP/CTP (module M00052, complete in this genome)]
1. UMP <=> UDP. ATP + UMP <=> ADP + UDP (R00158, EC 2.7.4.22). Catalysed by uridylate kinase: pyrH (K9N68_30975).
2. UDP <=> UTP. ATP + UDP <=> ADP + UTP (R00156, EC 2.7.4.6). Catalysed by nucleoside-diphosphate kinase: ndk (K9N68_12415).
3. UTP => CTP. ATP + UTP + Ammonia <=> ADP + Orthophosphate + CTP (R00571, EC 6.3.4.2). Catalysed by CTP synthase: K9N68_23330. Alternatively: ATP + UTP + L-Glutamine + H2O <=> ADP + Orthophosphate + CTP + L-Glutamate (R00573, EC 6.3.4.2). Catalysed by CTP synthase: K9N68_23330.
4. CTP <=> CDP. ATP + CDP <=> ADP + CTP (R00570, EC 2.7.4.6). Catalysed by nucleoside-diphosphate kinase: ndk.

[NAD biosynthesis, aspartate => quinolinate => NAD (module M00115, complete in this genome)]
1. L-Aspartate => Iminoaspartate. L-Aspartate + Oxygen <=> Iminoaspartate + Hydrogen peroxide (R00481, EC 1.4.3.16). Catalysed by L-aspartate oxidase: nadB (K9N68_26960).
2. Iminoaspartate => Quinolinate. Quinolinate + 2 H2O + Orthophosphate <=> Iminoaspartate + Glycerone phosphate (R04292, EC 2.5.1.72). Catalysed by quinolinate synthase: nadA (K9N68_11080).
3. Quinolinate => Nicotinate D-ribonucleotide. Nicotinate D-ribonucleotide + Diphosphate + CO2 <=> Quinolinate + 5-Phospho-alpha-D-ribose 1-diphosphate (R03348, EC 2.4.2.19). Catalysed by nicotinate-nucleotide pyrophosphorylase (carboxylating): nadC (K9N68_14165).
4. Nicotinate D-ribonucleotide => Deamino-NAD+. ATP + Nicotinate D-ribonucleotide <=> Diphosphate + Deamino-NAD+ (R03005, EC 2.7.7.18). Catalysed by nicotinate-nucleotide adenylyltransferase: K9N68_23410, nadD (K9N68_28785).
5. Deamino-NAD+ => NAD+. ATP + Deamino-NAD+ + L-Glutamine + H2O <=> AMP + Diphosphate + NAD+ + L-Glutamate (R00257, EC 6.3.5.1). Catalysed by NAD+ synthase (glutamine-hydrolysing): K9N68_20510.

[Coenzyme A biosynthesis, pantothenate => CoA (module M00120, complete in this genome)]
1. Pantothenate => D-4'-Phosphopantothenate. ATP + Pantothenate <=> ADP + D-4'-Phosphopantothenate (R03018, EC 2.7.1.33). Catalysed by type III pantothenate kinase: K9N68_07840.
2. D-4'-Phosphopantothenate => (R)-4'-Phosphopantothenoyl-L-cysteine. CTP + D-4'-Phosphopantothenate + L-Cysteine <=> CMP + Diphosphate + (R)-4'-Phosphopantothenoyl-L-cysteine (R04231, EC 6.3.2.5). Catalysed by phosphopantothenoylcysteine decarboxylase / phosphopantothenate---cysteine ligase: coaBC (K9N68_27795).
3. (R)-4'-Phosphopantothenoyl-L-cysteine => Pantetheine 4'-phosphate. (R)-4'-Phosphopantothenoyl-L-cysteine <=> Pantetheine 4'-phosphate + CO2 (R03269, EC 4.1.1.36). Catalysed by phosphopantothenoylcysteine decarboxylase / phosphopantothenate---cysteine ligase: coaBC.
4. Pantetheine 4'-phosphate => Dephospho-CoA. ATP + Pantetheine 4'-phosphate <=> Diphosphate + Dephospho-CoA (R03035, EC 2.7.7.3). Catalysed by pantetheine-phosphate adenylyltransferase: coaD (K9N68_07355).
5. Dephospho-CoA => CoA. ATP + Dephospho-CoA <=> ADP + CoA (R00130, EC 2.7.1.24). Catalysed by dephospho-CoA kinase: coaE (K9N68_01675).

[Biotin biosynthesis, pimeloyl-ACP/CoA => biotin (module M00123, complete in this genome)]
1. Pimeloyl-[acyl-carrier protein] => 8-Amino-7-oxononanoate. Pimeloyl-[acyl-carrier protein] + L-Alanine <=> 8-Amino-7-oxononanoate + Acyl-carrier protein + CO2 (R10124, EC 2.3.1.47). Catalysed by 8-amino-7-oxononanoate synthase: K9N68_18780.
2. New starting compound: Pimeloyl-CoA => 8-Amino-7-oxononanoate. Pimeloyl-CoA + L-Alanine <=> 8-Amino-7-oxononanoate + CoA + CO2 (R03210, EC 2.3.1.47). Catalysed by 8-amino-7-oxononanoate synthase: K9N68_18780.
3. 8-Amino-7-oxononanoate => 7,8-Diaminononanoate. S-Adenosyl-L-methionine + 8-Amino-7-oxononanoate <=> S-Adenosyl-4-methylthio-2-oxobutanoate + 7,8-Diaminononanoate (R03231, EC 2.6.1.62). Catalysed by adenosylmethionine---8-amino-7-oxononanoate aminotransferase: bioA (K9N68_36005).
4. 7,8-Diaminononanoate => Dethiobiotin. ATP + 7,8-Diaminononanoate + CO2 <=> ADP + Orthophosphate + Dethiobiotin (R03182, EC 6.3.3.3). Catalysed by dethiobiotin synthetase: bioD (K9N68_07285).
5. Dethiobiotin => Biotin. Dethiobiotin + Sulfur donor + 2 S-Adenosyl-L-methionine + 2 e- + 2 H+ <=> Biotin + 2 L-Methionine + 2 5'-Deoxyadenosine (R01078, EC 2.8.1.6). Catalysed by biotin synthase: bioB (K9N68_26445).

[Molybdenum cofactor biosynthesis, GTP => molybdenum cofactor (module M00880, complete in this genome)]
1. GTP => (8S)-3',8-Cyclo-7,8-dihydroguanosine 5'-triphosphate. GTP + S-Adenosyl-L-methionine + Reduced acceptor <=> (8S)-3',8-Cyclo-7,8-dihydroguanosine 5'-triphosphate + 5'-Deoxyadenosine + L-Methionine + Acceptor (R09394, EC 4.1.99.22). Catalysed by GTP 3',8-cyclase: moaA (K9N68_01365).
2. (8S)-3',8-Cyclo-7,8-dihydroguanosine 5'-triphosphate => Precursor Z. (8S)-3',8-Cyclo-7,8-dihydroguanosine 5'-triphosphate + H2O <=> Precursor Z + Diphosphate (R11372, EC 4.6.1.17). Catalysed by cyclic pyranopterin monophosphate synthase: moaC (K9N68_07930).
3. Precursor Z => Molybdopterin. Precursor Z + 2 Thiocarboxy-[sulfur-carrier protein] <=> Molybdopterin + 2 Sulfur-carrier protein (R09395, EC 2.8.1.12). Catalysed by molybdopterin synthase catalytic subunit: K9N68_14610.
4. Molybdopterin => Adenylated molybdopterin. ATP + Molybdopterin <=> Diphosphate + Adenylated molybdopterin (R09726, EC 2.7.7.75). Catalysed by molybdopterin adenylyltransferase: K9N68_22325.
5. Adenylated molybdopterin => Molybdoenzyme molybdenum cofactor. Adenylated molybdopterin + Molybdate <=> Molybdoenzyme molybdenum cofactor + AMP + H2O (R09735, EC 2.10.1.1). Catalysed by molybdopterin molybdotransferase: K9N68_11880.

[Adenine ribonucleotide biosynthesis, IMP => ADP,ATP (module M00049, complete in this genome)]
1. IMP => N6-(1,2-Dicarboxyethyl)-AMP. GTP + IMP + L-Aspartate <=> GDP + Orthophosphate + N6-(1,2-Dicarboxyethyl)-AMP (R01135, EC 6.3.4.4). Catalysed by adenylosuccinate synthase: K9N68_33620.
2. N6-(1,2-Dicarboxyethyl)-AMP => AMP. N6-(1,2-Dicarboxyethyl)-AMP <=> Fumarate + AMP (R01083, EC 4.3.2.2). Catalysed by adenylosuccinate lyase: purB (K9N68_27420).
3. AMP => ADP. ATP + AMP <=> 2 ADP (R00127, EC 2.7.4.3). Catalysed by adenylate kinase: K9N68_26260.
4. ADP => ATP. ATP + NDP <=> ADP + Nucleoside triphosphate (R00331, EC 2.7.4.6). Catalysed by nucleoside-diphosphate kinase: ndk.

[Heme biosynthesis, plants and bacteria, glutamate => heme (module M00121, partly present)]
1. L-Glutamate => L-Glutamyl-tRNA(Glu). Reaction R05578. No gene is listed for this step.
2. L-Glutamyl-tRNA(Glu) => (S)-4-Amino-5-oxopentanoate. L-Glutamyl-tRNA(Glu) + NADPH + H+ <=> (S)-4-Amino-5-oxopentanoate + tRNA(Glu) + NADP+ (R04109, EC 1.2.1.70). Catalysed by glutamyl-tRNA reductase: K9N68_22350.
3. (S)-4-Amino-5-oxopentanoate => 5-Aminolevulinate. 5-Aminolevulinate <=> (S)-4-Amino-5-oxopentanoate (R02272, EC 5.4.3.8). Catalysed by glutamate-1-semialdehyde 2,1-aminomutase: hemL (K9N68_19670).
4. 5-Aminolevulinate => Porphobilinogen. 2 5-Aminolevulinate <=> Porphobilinogen + 2 H2O (R00036, EC 4.2.1.24). Catalysed by porphobilinogen synthase: hemB (K9N68_21275).
5. Porphobilinogen => Hydroxymethylbilane. 4 Porphobilinogen + H2O <=> Hydroxymethylbilane + 4 Ammonia (R00084, EC 2.5.1.61). Catalysed by hydroxymethylbilane synthase: hemC (K9N68_07165).
6. Hydroxymethylbilane => Uroporphyrinogen III. Hydroxymethylbilane <=> Uroporphyrinogen III + H2O (R03165, EC 4.2.1.75). Catalysed by uroporphyrinogen III methyltransferase / synthase: cobA (K9N68_28345).
7. Uroporphyrinogen III => Coproporphyrinogen III. Uroporphyrinogen III <=> Coproporphyrinogen III + 4 CO2 (R03197, EC 4.1.1.37). Catalysed by uroporphyrinogen decarboxylase: hemE (K9N68_02090).
8. Coproporphyrinogen III => Protoporphyrinogen IX. Coproporphyrinogen III + Oxygen <=> Protoporphyrinogen IX + 2 CO2 + 2 H2O (R03220, EC 1.3.3.3). Catalysed by coproporphyrinogen III oxidase: hemF (K9N68_14215). Alternatively: Coproporphyrinogen III + 2 S-Adenosyl-L-methionine <=> Protoporphyrinogen IX + 2 CO2 + 2 L-Methionine + 2 5'-Deoxyadenosine (R06895, EC 1.3.98.3). Catalysed by oxygen-independent coproporphyrinogen III oxidase: K9N68_28985.
9. Protoporphyrinogen IX => Protoporphyrin. Protoporphyrinogen IX + 3 Acceptor <=> Protoporphyrin + 3 Reduced acceptor (R12605, EC 1.3.99.-). Catalysed by protoporphyrinogen IX oxidase: hemJ (K9N68_21315).
10. Protoporphyrin => Heme. Protoporphyrin + Fe2+ <=> Heme + 2 H+ (R00310, EC 4.98.1.1). Catalysed by protoporphyrin/coproporphyrin ferrochelatase: hemH (K9N68_11205), K9N68_24425.

[Phylloquinone biosynthesis, chorismate (+ phytyl-PP) => phylloquinol (module M00932, partly present)]
1. Chorismate <=> Isochorismate (R01717, EC 5.4.4.2). Catalysed by menaquinone-specific isochorismate synthase: K9N68_17270.
2. Isochorismate => 2-Succinyl-5-enolpyruvyl-6-hydroxy-3-cyclohexene-1-carboxylate. Reaction R08165. No gene is listed for this step.
3. 2-Succinyl-5-enolpyruvyl-6-hydroxy-3-cyclohexene-1-carboxylate => (1R,6R)-6-Hydroxy-2-succinylcyclohexa-2,4-diene-1-carboxylate. 2-Succinyl-5-enolpyruvyl-6-hydroxy-3-cyclohexene-1-carboxylate <=> (1R,6R)-6-Hydroxy-2-succinylcyclohexa-2,4-diene-1-carboxylate + Pyruvate (R08166, EC 4.2.99.20). Catalysed by 2-succinyl-6-hydroxy-2,4-cyclohexadiene-1-carboxylate synthase: menH (K9N68_33680).
4. (1R,6R)-6-Hydroxy-2-succinylcyclohexa-2,4-diene-1-carboxylate => 2-Succinylbenzoate. 2-Succinylbenzoate + H2O <=> (1R,6R)-6-Hydroxy-2-succinylcyclohexa-2,4-diene-1-carboxylate (R04031, EC 4.2.1.113). Catalysed by o-succinylbenzoate synthase: K9N68_17260.
5. 2-Succinylbenzoate => 2-Succinylbenzoyl-CoA. ATP + 2-Succinylbenzoate + CoA <=> AMP + Diphosphate + 2-Succinylbenzoyl-CoA (R04030, EC 6.2.1.26). Catalysed by o-succinylbenzoate---CoA ligase: K9N68_25015.
6. 2-Succinylbenzoyl-CoA => 1,4-Dihydroxy-2-naphthoyl-CoA. 2-Succinylbenzoyl-CoA <=> 1,4-Dihydroxy-2-naphthoyl-CoA + H2O (R07263, EC 4.1.3.36). Catalysed by naphthoate synthase: menB (K9N68_17295).
7. 1,4-Dihydroxy-2-naphthoyl-CoA => 1,4-Dihydroxy-2-naphthoate. 1,4-Dihydroxy-2-naphthoyl-CoA + H2O <=> 1,4-Dihydroxy-2-naphthoate + CoA (R07262, EC 3.1.2.28). Catalysed by 1,4-dihydroxy-2-naphthoyl-CoA hydrolase: K9N68_25020.
8. 1,4-Dihydroxy-2-naphthoate => 2-Carboxy-1,4-naphthoquinone. Reaction R12254. No gene is listed for this step.
9. 2-Carboxy-1,4-naphthoquinone + Phytyl diphosphate => 2-Phytyl-1,4-naphthoquinone. Phytyl diphosphate + 2-Carboxy-1,4-naphthoquinone <=> 2-Phytyl-1,4-naphthoquinone + Diphosphate + CO2 (R12255, EC 2.5.1.130). Catalysed by 2-carboxy-1,4-naphthoquinone phytyltransferase: menA (K9N68_17265).
10. 2-Phytyl-1,4-naphthoquinone => Demethylphylloquinol. 2-Phytyl-1,4-naphthoquinone + NADPH + H+ <=> Demethylphylloquinol + NADP+ (R11061, EC 1.6.5.12). Catalysed by demethylphylloquinone reductase: K9N68_15810.
11. Demethylphylloquinol => Phylloquinol. Demethylphylloquinol + S-Adenosyl-L-methionine <=> Phylloquinol + S-Adenosyl-L-homocysteine (R04994, EC 2.1.1.329). Catalysed by demethylphylloquinol methyltransferase: ubiE (K9N68_18360).

[Cobalamin biosynthesis, anaerobic, uroporphyrinogen III => sirohydrochlorin => cobyrinate a,c-diamide (module M00924, partly present)]
1. Uroporphyrinogen III => Precorrin 2. 2 S-Adenosyl-L-methionine + Uroporphyrinogen III <=> 2 S-Adenosyl-L-homocysteine + Precorrin 2 (R03194, EC 2.1.1.107). Catalysed by uroporphyrin-III C-methyltransferase: cobA (K9N68_05525); uroporphyrinogen III methyltransferase / synthase: cobA.
2. Precorrin 2 => Sirohydrochlorin. Reaction R03947. No gene is listed for this step.
3. Sirohydrochlorin => Cobalt-sirohydrochlorin. Reaction R05807. No gene is listed for this step.
4. Cobalt-sirohydrochlorin => Cobalt-factor III. Cobalt-sirohydrochlorin + S-Adenosyl-L-methionine <=> Cobalt-factor III + S-Adenosyl-L-homocysteine (R05808, EC 2.1.1.151). Catalysed by precorrin-2/cobalt-factor-2 C20-methyltransferase: cobI (K9N68_37975).
5. Cobalt-factor III => Cobalt-precorrin 4. S-Adenosyl-L-methionine + Cobalt-factor III + Reduced acceptor <=> S-Adenosyl-L-homocysteine + Cobalt-precorrin 4 + Acceptor (R11580, EC 2.1.1.272). Catalysed by cobalt-precorrin 5A hydrolase / cobalt-factor III methyltransferase / precorrin-3B C17-methyltransferase: cobJ (K9N68_37985).
6. Cobalt-precorrin 4 => Cobalt-precorrin 5A. Cobalt-precorrin 4 + S-Adenosyl-L-methionine <=> Cobalt-precorrin 5A + S-Adenosyl-L-homocysteine (R05810, EC 2.1.1.271). Catalysed by precorrin-4/cobalt-precorrin-4 C11-methyltransferase: cobM (K9N68_01590).
7. Cobalt-precorrin 5A => Cobalt-precorrin 5B. Cobalt-precorrin 5A + H2O <=> Cobalt-precorrin 5B + Acetaldehyde (R07772, EC 3.7.1.12). Catalysed by cobalt-precorrin 5A hydrolase / cobalt-factor III methyltransferase / precorrin-3B C17-methyltransferase: cobJ.
8. Cobalt-precorrin 5B => Cobalt-precorrin 6. Cobalt-precorrin 5B + S-Adenosyl-L-methionine <=> Cobalt-precorrin 6 + S-Adenosyl-L-homocysteine (R07773, EC 2.1.1.195). Catalysed by cobalt-precorrin-5B (C1)-methyltransferase: cbiD (K9N68_01345).
9. Cobalt-precorrin 6 => Cobalt-dihydro-precorrin 6. Cobalt-precorrin 6 + NADH + H+ <=> Cobalt-dihydro-precorrin 6 + NAD+ (R05812, EC 1.3.1.106). Catalysed by precorrin-6A/cobalt-precorrin-6A reductase: K9N68_34355.
10. Cobalt-dihydro-precorrin 6 => Cobalt-precorrin 7. Cobalt-dihydro-precorrin 6 + S-Adenosyl-L-methionine <=> Cobalt-precorrin 7 + S-Adenosyl-L-homocysteine + CO2 (R07774, EC 2.1.1.196). Catalysed by cobalt-precorrin-6B (C15)-methyltransferase: cbiT (K9N68_11640).
11. Cobalt-precorrin 7 => Cobalt-precorrin 8. Reaction R07775. No gene is listed for this step.
12. Cobalt-precorrin 8 <=> Cobyrinate (R05814, EC 5.4.99.60). Catalysed by precorrin-8X/cobalt-precorrin-8 methylmutase: K9N68_19220.
13. Cobyrinate => Cob(II)yrinate a,c diamide. Reaction R05815. No gene is listed for this step.

[Cobalamin biosynthesis, cobyrinate a,c-diamide => cobalamin (module M00122, partly present)]
1. Cob(II)yrinate a,c diamide => Adenosyl cobyrinate a,c diamide. 2 ATP + 2 Cob(II)yrinate a,c diamide + [Reduced NADPH---hemoprotein reductase] <=> 2 Triphosphate + 2 Adenosyl cobyrinate a,c diamide + [Oxidized NADPH---hemoprotein reductase] (R12184, EC 2.5.1.17). Catalysed by cob(I)alamin adenosyltransferase: K9N68_31545; cob(I)alamin adenosyltransferase: K9N68_01570, cobO (K9N68_11695).
2. Adenosyl cobyrinate a,c diamide => Adenosyl cobyrinate hexaamide. Adenosyl cobyrinate a,c diamide + 4 L-Glutamine + 4 ATP + 4 H2O <=> Adenosyl cobyrinate hexaamide + 4 L-Glutamate + 4 Orthophosphate + 4 ADP (R05225, EC 6.3.5.10). Catalysed by adenosylcobyric acid synthase: cobQ (K9N68_02285).
3. Adenosyl cobyrinate hexaamide => Adenosyl cobinamide. ATP + Adenosyl cobyrinate hexaamide + (R)-1-Aminopropan-2-ol <=> ADP + Orthophosphate + Adenosyl cobinamide (R07302, EC 6.3.1.10). Catalysed by adenosylcobinamide-phosphate synthase: cbiB (K9N68_07890).
4. Adenosyl cobinamide => Adenosyl cobinamide phosphate. Adenosyl cobinamide + ATP <=> Adenosyl cobinamide phosphate + ADP (R05221, EC 2.7.1.156). Catalysed by adenosylcobinamide kinase / adenosylcobinamide-phosphate guanylyltransferase: cobU (K9N68_11355). Alternatively: Adenosyl cobinamide + GTP <=> Adenosyl cobinamide phosphate + GDP (R06558, EC 2.7.1.156). Catalysed by adenosylcobinamide kinase / adenosylcobinamide-phosphate guanylyltransferase: cobU.
  Alternative to steps 3-4: Adenosyl cobyrinate hexaamide => Adenosyl cobinamide phosphate. Adenosyl cobyrinate hexaamide + D-1-Aminopropan-2-ol O-phosphate + ATP <=> Adenosyl cobinamide phosphate + ADP + Orthophosphate (R06529, EC 6.3.1.10). Catalysed by adenosylcobinamide-phosphate synthase: cbiB.
5. Adenosyl cobinamide phosphate => Adenosine-GDP-cobinamide. Adenosyl cobinamide phosphate + GTP <=> Adenosine-GDP-cobinamide + Diphosphate (R05222, EC 2.7.7.62). Catalysed by adenosylcobinamide kinase / adenosylcobinamide-phosphate guanylyltransferase: cobU.
6. New starting compound: Dimethylbenzimidazole => N1-(5-Phospho-alpha-D-ribosyl)-5,6-dimethylbenzimidazole. Reaction R04148. No gene is listed for this step.
7. N1-(5-Phospho-alpha-D-ribosyl)-5,6-dimethylbenzimidazole => alpha-Ribazole. Reaction R04594. No gene is listed for this step.
8. Adenosine-GDP-cobinamide + alpha-Ribazole => Cobamide coenzyme. Cobamide coenzyme + GMP <=> Adenosine-GDP-cobinamide + alpha-Ribazole (R05223, EC 2.7.8.26). Catalysed by adenosylcobinamide-GDP ribazoletransferase: cobS (K9N68_23745).

[Cobalamin biosynthesis, aerobic, uroporphyrinogen III => precorrin 2 => cobyrinate a,c-diamide (module M00925, partly present)]
1. Uroporphyrinogen III => Precorrin 2. Reaction R03194 (cobA), as in step 1 of module M00924.
2. Precorrin 2 => Precorrin 3A. S-Adenosyl-L-methionine + Precorrin 2 <=> S-Adenosyl-L-homocysteine + Precorrin 3A + H+ (R03948, EC 2.1.1.130). Catalysed by precorrin-2/cobalt-factor-2 C20-methyltransferase: cobI.
3. Precorrin 3A => Precorrin 3B. Reaction R05217. No gene is listed for this step.
4. Precorrin 3B => Precorrin 4. S-Adenosyl-L-methionine + Precorrin 3B <=> S-Adenosyl-L-homocysteine + Precorrin 4 (R05180, EC 2.1.1.131). Catalysed by cobalt-precorrin 5A hydrolase / cobalt-factor III methyltransferase / precorrin-3B C17-methyltransferase: cobJ.
5. Precorrin 4 => Precorrin 5. S-Adenosyl-L-methionine + Precorrin 4 <=> S-Adenosyl-L-homocysteine + Precorrin 5 (R05181, EC 2.1.1.133). Catalysed by precorrin-4/cobalt-precorrin-4 C11-methyltransferase: cobM.
6. Precorrin 5 => Precorrin 6X. Reaction R05219. No gene is listed for this step.
7. Precorrin 6X => Precorrin 6Y. Precorrin 6Y + NADP+ <=> Precorrin 6X + NADPH + H+ (R05150, EC 1.3.1.54). Catalysed by precorrin-6A/cobalt-precorrin-6A reductase: K9N68_34355.
8. Precorrin 6Y => Precorrin 8X. Reaction R05149. No gene is listed for this step.
9. Precorrin 8X <=> Hydrogenobyrinate (R05177, EC 5.4.99.61). Catalysed by precorrin-8X/cobalt-precorrin-8 methylmutase: K9N68_19220.
10. Hydrogenobyrinate => Hydrogenobyrinate a,c diamide. Reaction R05224. No gene is listed for this step.
11. Hydrogenobyrinate a,c diamide => Cob(II)yrinate a,c diamide. Hydrogenobyrinate a,c diamide + Cobalt ion + ATP + H2O <=> Cob(II)yrinate a,c diamide + Orthophosphate + ADP + H+ (R05227, EC 6.6.1.2). Catalysed by cobaltochelatase CobN: cobN (K9N68_34620).

[Riboflavin biosynthesis, plants and bacteria, GTP => riboflavin/FMN/FAD (module M00125, partly present)]
1. GTP => 2,5-Diamino-6-(5-phospho-D-ribosylamino)pyrimidin-4(3H)-one. GTP + 4 H2O <=> Formate + 2,5-Diamino-6-(5-phospho-D-ribosylamino)pyrimidin-4(3H)-one + 2 Orthophosphate (R00425, EC 3.5.4.25). Catalysed by 3,4-dihydroxy 2-butanone 4-phosphate synthase / GTP cyclohydrolase II: ribA (K9N68_09440).
2. 2,5-Diamino-6-(5-phospho-D-ribosylamino)pyrimidin-4(3H)-one => 5-Amino-6-(5'-phosphoribosylamino)uracil. 2,5-Diamino-6-(5-phospho-D-ribosylamino)pyrimidin-4(3H)-one + H2O <=> 5-Amino-6-(5'-phosphoribosylamino)uracil + Ammonia (R03459, EC 3.5.4.26). Catalysed by diaminohydroxyphosphoribosylaminopyrimidine deaminase / 5-amino-6-(5-phosphoribosylamino)uracil reductase: ribD (K9N68_15960).
3. 5-Amino-6-(5'-phosphoribosylamino)uracil => 5-Amino-6-(5'-phospho-D-ribitylamino)uracil. 5-Amino-6-(5'-phospho-D-ribitylamino)uracil + NADP+ <=> 5-Amino-6-(5'-phosphoribosylamino)uracil + NADPH + H+ (R03458, EC 1.1.1.193). Catalysed by diaminohydroxyphosphoribosylaminopyrimidine deaminase / 5-amino-6-(5-phosphoribosylamino)uracil reductase: ribD.
4. 5-Amino-6-(5'-phospho-D-ribitylamino)uracil => 5-Amino-6-(1-D-ribitylamino)uracil. Reaction R07280. No gene is listed for this step.
